Alanine and aspartate metabolism in Bacteroides thetaiotaomicron CL09T03C10
Subsystem of AGORA2 Bacteroides thetaiotaomicron CL09T03C10, a genome-scale metabolic model of Bacteroides thetaiotaomicron CL09T03C10, version 2.01. It holds 9 reactions and 14 genes.

1. Alanine Racemase, EC 5.1.1.1
   L-alanine <-> D-alanine  (cytosol)
   Genes: HMPREF1057_RS05795
   Rhea 20252; KEGG R00401; MetaNetX MNXR95693

2. D-alanine--D-alanine ligase (EC 6.3.2.4)
   2 D-alanine + ATP -> ADP + D-Alanyl-D-alanine + H+ + phosphate  (cytosol)
   MetaNetX MNXR614

3. Argininosuccinate Lyase, EC 4.3.2.1
   N(omega)-(L-Arginino)succinate <-> L-arginine + Fumarate  (cytosol)
   Genes: 997888.3.3278_26.peg or 997888.3.4082_25.peg
   Rhea 24023; KEGG R01086; MetaNetX MNXR95948

4. Argininosuccinate Synthase, EC 6.3.4.5
   L-aspartate + ATP + L-citrulline -> AMP + N(omega)-(L-Arginino)succinate + H+ + Diphosphate  (cytosol)
   Genes: 997888.3.3256_23.peg
   Rhea 10935; KEGG R01954; MetaNetX MNXR95949

5. Asparagine Synthase (Glutamine-Hydrolysing), EC 6.3.5.4
   L-aspartate + ATP + L-glutamine + H2O -> AMP + L-asparagine + L-glutamate + H+ + Diphosphate  (cytosol)
   Genes: 997888.3.3753_11.peg
   Rhea 12231; KEGG R00578; MetaNetX MNXR96059

6. L-Asparagine Amidohydrolase / Cyanoamino Acid Metabolism / Nitrogen Metabolism Ec:3.5.1.1 Ec:3.5.1.38
   L-asparagine + H2O -> L-aspartate + Ammonium  (cytosol)
   Genes: 997888.3.3079_15.peg or 997888.3.3436_15.peg or 997888.3.3879_15.peg
   MetaNetX MNXR81754

7. asparagine synthetase, EC 6.3.1.1
   L-aspartate + ATP + Ammonium -> AMP + L-asparagine + H+ + Diphosphate  (cytosol)
   Genes: 997888.3.2908.peg
   MetaNetX MNXR81756

8. L-aspartase, EC 4.3.1.1
   L-aspartate -> Fumarate + Ammonium  (cytosol)
   Genes: HMPREF1057_RS08510
   Rhea 16604; KEGG R00490; MetaNetX MNXR96099

9. Aspartate Transaminase, EC 2.6.1.1
   2-Oxoglutarate + L-aspartate <-> L-glutamate + Oxaloacetate  (cytosol)
   Genes: 997888.3.3100.peg or 997888.3.3291.peg or 997888.3.4032.peg or 997888.3.62.peg
   Rhea 21827; KEGG R00355; MetaNetX MNXR96079